De Novo Triacylglycerol Biosynthesis TG(20:0/20:3(8Z,11Z,14Z)/20:3(8Z,11Z,14Z)) (SMP0067496, PW068506)

Organism: Mus musculus
Category: Metabolic

Summary:
A triglyceride (TG, triacylglycerol, TAG, or triacylglyceride) is an ester derived from glycerol and three fatty acids. Triglycerides are the main constituents of body fat in humans and other animals, as well as vegetable fat. They are also present in the blood to enable the bidirectional transference of adipose fat and blood glucose from the liver, and are a major component of human skin oils (Wikipedia). De novo biosynthesis of triglycerides is also known as the phosphatidic acid pathway, and it is mainly associated with the liver and adipose tissue. All membrane-localized enzymes are coloured dark green in the image. First, dihydroxyacetone phosphate (or glycerone phosphate) from glycolysis is used by the cytosolic enzyme glycerol-3-phosphate dehydrogenase [NAD(+)] to synthesize sn-glycerol 3-phosphate. Second, the mitochondrial outer membrane enzyme glycerol-3-phosphate acyltransferase esterifies an acyl-group to the sn-1 position of sn-glycerol 3-phosphate to form 1-acyl-sn-glycerol 3-phosphate (lysophosphatidic acid or LPA). The next three steps are localized to the endoplasmic reticulum membrane. The enzyme 1-acyl-sn-glycerol-3-phosphate acyltransferase converts LPA into phosphatidic acid (1,2-diacyl-sn-glycerol 3-phosphate) by esterifying an acyl-group to the sn-2 position of the glycerol backbone. Next, magnesium-dependent phosphatidate phosphatase catalyzes the conversion of phosphatidic acid into diacylglycerol. Last, the enzyme diacylglycerol O-acyltransferase synthesizes triacylglycerol from diacylglycerol and a fatty acyl-CoA.

Reactions:
1. NADH + Dihydroxyacetone phosphate + Hydrogen Ion => NAD + Glycerol 3-phosphate; catalysed by Glycerol-3-phosphate dehydrogenase [NAD(+)], cytoplasmic (Gpd1)
2. Eicosanoyl-CoA + Glycerol 3-phosphate => Coenzyme A + LPA(20:0/0:0); catalysed by Glycerol-3-phosphate acyltransferase 1, mitochondrial (Gpam)
3. Transport: LPA(20:0/0:0) [Mitochondrial Outer Membrane] => LPA(20:0/0:0) [Endoplasmic Reticulum Membrane]
4. LPA(20:0/0:0) + Dihomo-gamma-Linolenoyl-CoA => Coenzyme A + PA(20:0/20:3(8Z,11Z,14Z)); catalysed by 1-acyl-sn-glycerol-3-phosphate acyltransferase beta (Agpat2)
5. Water + PA(20:0/20:3(8Z,11Z,14Z)) => DG(20:0/20:3(8Z,11Z,14Z)/0:0) + Phosphate; catalysed by Phosphatidate phosphatase LPIN1 (Lpin1)
6. DG(20:0/20:3(8Z,11Z,14Z)/0:0) + Dihomo-gamma-Linolenoyl-CoA => Coenzyme A + TG(20:0/20:3(8Z,11Z,14Z)/20:3(8Z,11Z,14Z)); catalysed by Diacylglycerol O-acyltransferase 1 (Dgat1)

Linked pathways:
Glycolysis via Dihydroxyacetone phosphate

Proteins:
Diacylglycerol O-acyltransferase 1 (Dgat1, Q9Z2A7); Glycerol-3-phosphate acyltransferase 1, mitochondrial (Gpam, Q61586); Phosphatidate phosphatase LPIN1 (Lpin1, Q91ZP3); 1-acyl-sn-glycerol-3-phosphate acyltransferase beta (Agpat2, Q8K3K7); Glycerol-3-phosphate dehydrogenase [NAD(+)], cytoplasmic (Gpd1, P13707)

Metabolites:
Coenzyme A; DG(20:0/20:3(8Z,11Z,14Z)/0:0); Dihomo-gamma-Linolenoyl-CoA; Dihydroxyacetone phosphate; Eicosanoyl-CoA; Glycerol 3-phosphate; Hydrogen Ion; LPA(20:0/0:0); NAD; NADH; PA(20:0/20:3(8Z,11Z,14Z)); Phosphate; TG(20:0/20:3(8Z,11Z,14Z)/20:3(8Z,11Z,14Z)); Water